Heme synthesis in Clostridium perfringens B str ATCC 3626
Subsystem of AGORA2 Clostridium perfringens B str ATCC 3626, a genome-scale metabolic model of Clostridium perfringens B str ATCC 3626, version 2.01. It holds 7 reactions and 4 genes.

- Fe2+ + Protoporphyrin → 2 H+ + Protoheme in the cytosol. Ferrochelatase, Cytosol, no gene assigned.
- L-Glutamate 1-semialdehyde ⇌ 5-Amino-4-oxopentanoate in the cytosol. glutamate-1-semialdehyde aminotransferase (EC 5.4.3.8), encoded by AC1_RS06890.
- 2 5-Amino-4-oxopentanoate → 2 H2O + H+ + Porphobilinogen in the cytosol. Porphobilinogen Synthase (EC 4.2.1.24), encoded by AC1_RS06895.
- H2O + 4 Porphobilinogen → Hydroxymethylbilane + 4 Ammonium in the cytosol. Hydroxymethylbilane Synthase (EC 2.5.1.61, 4.3.1.8), no gene assigned.
- Hydroxymethylbilane → H2O + Uroporphyrinogen III in the cytosol. Uroporphyrinogen-Iii Synthase (EC 4.2.1.75), encoded by AC1_RS06900.
- 4 H+ + Uroporphyrinogen III → 4 CO2 + Coproporphyrinogen III in the cytosol. Uroporphyrinogen Decarboxylase (Uroporphyrinogen Iii) (EC 4.1.1.37), no gene assigned.
- Coproporphyrinogen III + 2 H+ + O2 → 2 CO2 + 2 H2O + Protoporphyrinogen IX in the cytosol. Coproporphyrinogen Oxidase (O2 Required) (EC 1.3.3.3), encoded by AC1_RS00730.